KBase model GCF_000242895.2: Fatty acid biosynthesis
Organism: Bacillus sp. 1NLA3E
35 reactions and 28 genes.
The model file names no subsystems; reactions are grouped by the subsystem or pathway that their identifiers have in BiGG, VMH, KEGG or MetaCyc, so a group may be only a fragment of its pathway.

- NADPH + 2 H+ + But-2-enoyl-[acyl-carrier protein] => NADP + Butyryl-ACP in the cytosol. Butyryl-[acyl-carrier protein]:malonyl-CoA C-acyltransferase(decarboxylating, oxoacyl- and enoyl-reducing and thioester-hydrolysing) (EC 1.3.1.10), encoded by B1NLA3E_RS03690.
- Butyryl-ACP + Malonyl-acyl-carrierprotein- => CO2 + 3-Oxohexanoyl-[acp] + ACP in the cytosol. butyryl-[acyl-carrier protein]:malonyl-[acyl-carrier-protein] C-acyltransferase (decarboxylating) (EC 2.3.1.179, 2.3.1.180, 2.3.1.41), encoded by B1NLA3E_RS04630 and B1NLA3E_RS05180 and B1NLA3E_RS18670 and B1NLA3E_RS21430 and B1NLA3E_RS11360 and B1NLA3E_RS05185 and B1NLA3E_RS11355.
- NADP + D-3-Hydroxyhexanoyl-[acp] <=> NADPH + 3-Oxohexanoyl-[acp] in the cytosol. (3R)-3-Hydroxyhexanoyl-[acyl-carrier-protein]:NADP+ oxidoreductase (EC 1.1.1.100, 2.3.1.85, 2.3.1.86), encoded by B1NLA3E_RS11295 and B1NLA3E_RS12490 and B1NLA3E_RS10585 and B1NLA3E_RS19805 and B1NLA3E_RS06835 and B1NLA3E_RS04640 and B1NLA3E_RS07720 and B1NLA3E_RS09700 and B1NLA3E_RS14230 and B1NLA3E_RS12470 and B1NLA3E_RS18240.
- CoA + H+ + hexadecanoyl-acp <=> Palmitoyl-CoA + ACP in the cytosol. [Acyl-carrier-protein] acetyltransferase, encoded by B1NLA3E_RS06830.
- H+ + Malonyl-CoA + ACP <=> CoA + Malonyl-acyl-carrierprotein- in the cytosol. Malonyl-CoA:[acyl-carrier-protein] S-malonyltransferase (EC 2.3.1.39, 2.3.1.85, 2.3.1.86), encoded by B1NLA3E_RS06830.
- H+ + Hexanoyl-ACP + Malonyl-acyl-carrierprotein- => CO2 + 3-oxooctanoyl-acp + ACP in the cytosol. hexanoyl-[acyl-carrier protein]:malonyl-[acyl-carrier-protein] C-acyltransferase (decarboxylating) (EC 2.3.1.179, 2.3.1.180, 2.3.1.41), encoded by B1NLA3E_RS04630 and B1NLA3E_RS05180 and B1NLA3E_RS18670 and B1NLA3E_RS21430 and B1NLA3E_RS11360 and B1NLA3E_RS05185 and B1NLA3E_RS11355.
- NADP + (R)-3-Hydroxyoctanoyl-[acyl-carrier protein] <=> NADPH + H+ + 3-oxooctanoyl-acp in the cytosol. (3R)-3-Hydroxyoctanoyl-[acyl-carrier-protein]:NADP+ oxidoreductase (EC 1.1.1.100, 2.3.1.85, 2.3.1.86), encoded by B1NLA3E_RS10585 and B1NLA3E_RS12490 and B1NLA3E_RS11295 and B1NLA3E_RS19805 and B1NLA3E_RS06835 and B1NLA3E_RS04640 and B1NLA3E_RS07720 and B1NLA3E_RS14230 and B1NLA3E_RS09700 and B1NLA3E_RS12470 and B1NLA3E_RS18240.
- Acetyl-CoA + ACP <=> CoA + Acetyl-ACP in the cytosol. acetyl-CoA:[acyl-carrier-protein] S-acetyltransferase (EC 2.3.1.179, 2.3.1.180, 2.3.1.38), encoded by B1NLA3E_RS04630 and B1NLA3E_RS05180 and B1NLA3E_RS18670 and B1NLA3E_RS21430 and B1NLA3E_RS11360 and B1NLA3E_RS05185 and B1NLA3E_RS11355.
- Malonyl-acyl-carrierprotein- + Acetyl-ACP => CO2 + Acetoacetyl-ACP + ACP in the cytosol. Acyl-[acyl-carrier-protein]:malonyl-[acyl-carrier-protein] C-acyltransferase (decarboxylating) (EC 2.3.1.179, 2.3.1.180, 2.3.1.41), encoded by B1NLA3E_RS04630 and B1NLA3E_RS05180 and B1NLA3E_RS18670 and B1NLA3E_RS21430 and B1NLA3E_RS11360 and B1NLA3E_RS05185 and B1NLA3E_RS11355.
- NADP + (R)-3-Hydroxybutanoyl-[acyl-carrier protein] <=> NADPH + Acetoacetyl-ACP in the cytosol. (3R)-3-Hydroxybutanoyl-[acyl-carrier protein]:NADP+ oxidoreductase (EC 1.1.1.100, 2.3.1.85, 2.3.1.86), encoded by B1NLA3E_RS11295 and B1NLA3E_RS10585 and B1NLA3E_RS12490 and B1NLA3E_RS19805 and B1NLA3E_RS06835 and B1NLA3E_RS04640 and B1NLA3E_RS07720 and B1NLA3E_RS09700 and B1NLA3E_RS14230 and B1NLA3E_RS12470 and B1NLA3E_RS18240.
- Decanoyl-ACP + Malonyl-acyl-carrierprotein- => CO2 + 3-oxododecanoyl-acp + ACP in the cytosol. Decanoyl-[acyl-carrier protein]:malonyl-[acyl-carrier-protein] C-acyltransferase (decarboxylating) (EC 2.3.1.179, 2.3.1.180, 2.3.1.41), encoded by B1NLA3E_RS04630 and B1NLA3E_RS05180 and B1NLA3E_RS18670 and B1NLA3E_RS21430 and B1NLA3E_RS11360 and B1NLA3E_RS05185 and B1NLA3E_RS11355.
- NADP + D-3-Hydroxydodecanoyl-[acp] <=> NADPH + 3-oxododecanoyl-acp in the cytosol. (3R)-3-Hydroxydodecanoyl-[acyl-carrier-protein]:NADP+ oxidoreductase (EC 1.1.1.100, 2.3.1.85, 2.3.1.86), encoded by B1NLA3E_RS11295 and B1NLA3E_RS10585 and B1NLA3E_RS12490 and B1NLA3E_RS19805 and B1NLA3E_RS06835 and B1NLA3E_RS04640 and B1NLA3E_RS07720 and B1NLA3E_RS09700 and B1NLA3E_RS14230 and B1NLA3E_RS12470 and B1NLA3E_RS18240.
- Dodecanoyl-ACP + Malonyl-acyl-carrierprotein- => CO2 + 3-oxotetradecanoyl-acp + ACP in the cytosol. dodecanoyl-[acyl-carrier-protein]:malonyl-[acyl-carrier-protein] C-acyltransferase (decarboxylating) (EC 2.3.1.179, 2.3.1.180, 2.3.1.41), encoded by B1NLA3E_RS04630 and B1NLA3E_RS05180 and B1NLA3E_RS18670 and B1NLA3E_RS21430 and B1NLA3E_RS11360 and B1NLA3E_RS05185 and B1NLA3E_RS11355.
- NADP + HMA <=> NADPH + 3-oxotetradecanoyl-acp in the cytosol. (3R)-3-Hydroxytetradecanoyl-[acyl-carrier-protein]:NADP+ oxidoreductase (EC 1.1.1.100, 2.3.1.85, 2.3.1.86), encoded by B1NLA3E_RS10585 and B1NLA3E_RS12490 and B1NLA3E_RS11295 and B1NLA3E_RS19805 and B1NLA3E_RS06835 and B1NLA3E_RS04640 and B1NLA3E_RS07720 and B1NLA3E_RS14230 and B1NLA3E_RS09700 and B1NLA3E_RS12470 and B1NLA3E_RS18240.
- Myristoyl-ACP + Malonyl-acyl-carrierprotein- => CO2 + 3-oxohexadecanoyl-acp + ACP in the cytosol. Tetradecanoyl-[acyl-carrier protein]:malonyl-[acyl-carrier-protein] C-acyltransferase (decarboxylating) (EC 2.3.1.179, 2.3.1.180, 2.3.1.41), encoded by B1NLA3E_RS04630 and B1NLA3E_RS05180 and B1NLA3E_RS18670 and B1NLA3E_RS21430 and B1NLA3E_RS11360 and B1NLA3E_RS05185 and B1NLA3E_RS11355.
- NADP + R-3-hydroxypalmitoyl-acyl-carrierprotein- <=> NADPH + 3-oxohexadecanoyl-acp in the cytosol. (3R)-3-Hydroxypalmitoyl-[acyl-carrier-protein]:NADP+ oxidoreductase (EC 1.1.1.100, 2.3.1.85, 2.3.1.86), encoded by B1NLA3E_RS10585 and B1NLA3E_RS12490 and B1NLA3E_RS11295 and B1NLA3E_RS19805 and B1NLA3E_RS06835 and B1NLA3E_RS04640 and B1NLA3E_RS07720 and B1NLA3E_RS14230 and B1NLA3E_RS09700 and B1NLA3E_RS12470 and B1NLA3E_RS18240.
- Octanoyl-ACP + Malonyl-acyl-carrierprotein- => CO2 + 3-oxodecanoyl-acp + ACP in the cytosol. Octanoyl-[acyl-carrier protein]:malonyl-[acyl-carrier-protein] C-acyltransferase (decarboxylating) (EC 2.3.1.179, 2.3.1.180, 2.3.1.41), encoded by B1NLA3E_RS04630 and B1NLA3E_RS05180 and B1NLA3E_RS18670 and B1NLA3E_RS21430 and B1NLA3E_RS11360 and B1NLA3E_RS05185 and B1NLA3E_RS11355.
- NADP + (R)-3-Hydroxydecanoyl-[acyl-carrier protein] <=> NADPH + H+ + 3-oxodecanoyl-acp in the cytosol. (3R)-3-Hydroxydecanoyl-[acyl-carrier-protein]:NADP+ oxidoreductase (EC 1.1.1.100, 2.3.1.85, 2.3.1.86), encoded by B1NLA3E_RS10585 and B1NLA3E_RS12490 and B1NLA3E_RS11295 and B1NLA3E_RS19805 and B1NLA3E_RS06835 and B1NLA3E_RS04640 and B1NLA3E_RS07720 and B1NLA3E_RS14230 and B1NLA3E_RS09700 and B1NLA3E_RS12470 and B1NLA3E_RS18240.
- ATP + H2CO3 + Holo-[carboxylase] <=> ADP + Phosphate + H+ + Carboxybiotin-carboxyl-carrier protein in the cytosol. biotin-carboxyl-carrier-protein:carbon-dioxide ligase (ADP-forming) (EC 6.3.4.14), encoded by B1NLA3E_RS16070 and B1NLA3E_RS15285 and B1NLA3E_RS16075.
- NADH + 2 H+ + (2E)-Dodecenoyl-[acp] => NAD + Dodecanoyl-ACP in the cytosol. Dodecanoyl-[acyl-carrier protein]:malonyl-CoA C-acyltransferase(decarboxylating, oxoacyl- and enoyl-reducing) (EC 1.3.1.9, 2.3.1.86), encoded by B1NLA3E_RS05305.
- NADPH + 2 H+ + (2E)-Tetradecenoyl-[acp] => NADP + Myristoyl-ACP in the cytosol. Tetradecanoyl-[acyl-carrier protein]:malonyl-CoA C-acyltransferase(decarboxylating, oxoacyl- and enoyl-reducing and thioester-hydrolysing) (EC 1.3.1.10, 2.3.1.85), encoded by B1NLA3E_RS03690.
- NADH + 2 H+ + (2E)-Decenoyl-[acp] => NAD + Decanoyl-ACP in the cytosol. Decanoyl-[acyl-carrier protein]:malonyl-CoA C-acyltransferase(decarboxylating, oxoacyl- and enoyl-reducing) (EC 1.3.1.9, 2.3.1.86), encoded by B1NLA3E_RS05305.
- NADPH + 2 H+ + (2E)-Decenoyl-[acp] => NADP + Decanoyl-ACP in the cytosol. Decanoyl-[acyl-carrier protein]:malonyl-CoA C-acyltransferase(decarboxylating, oxoacyl- and enoyl-reducing and thioester-hydrolysing) (EC 1.3.1.10, 2.3.1.85), encoded by B1NLA3E_RS03690.
- NADH + 2 H+ + But-2-enoyl-[acyl-carrier protein] => NAD + Butyryl-ACP in the cytosol. Butyryl-[acyl-carrier protein]:malonyl-CoA C-acyltransferase(decarboxylating, oxoacyl- and enoyl-reducing) (EC 1.3.1.9, 2.3.1.86), encoded by B1NLA3E_RS05305.
- NADH + H+ + (2E)-Octadecenoyl-[acp] <=> NAD + Stearoyl-[acyl-carrier protein] in the cytosol. rxn07579 (EC 1.3.1.-, 1.3.1.9), encoded by B1NLA3E_RS05305.
- ATP + CoA + hexadecenoate => PPi + AMP + Hexadecenoyl-CoA in the cytosol. fatty-acid--CoA ligase (hexadecenoate), peroxisomal, encoded by B1NLA3E_RS08180 and B1NLA3E_RS04680 and B1NLA3E_RS04445 and B1NLA3E_RS17630.
- NADPH + H+ + (2E)-Hexenoyl-[acp] => NADP + Hexanoyl-ACP in the cytosol. Hexanoyl-[acyl-carrier protein]:oxoacyl- and enoyl-reducing and thioester-hydrolysing) (EC 1.3.1.10, 1.3.1.39, 2.3.1.85), encoded by B1NLA3E_RS03690.
- NADH + H+ + (2E)-Octenoyl-[acp] => NAD + Octanoyl-ACP in the cytosol. Octanoyl-[acyl-carrier protein]:malonyl-CoA C-acyltransferase(decarboxylating, oxoacyl- and enoyl-reducing) (EC 1.3.1.9, 2.3.1.86), encoded by B1NLA3E_RS05305.
- ATP + CoA + Palmitate => PPi + AMP + H+ + Palmitoyl-CoA in the cytosol. Palmitate:CoA ligase (AMP-forming) (EC 6.2.1.3), encoded by B1NLA3E_RS08180 and B1NLA3E_RS04680 and B1NLA3E_RS04445 and B1NLA3E_RS17630.
- NADPH + H+ + (2E)-Hexadecenoyl-[acp] => NADP + hexadecanoyl-acp in the cytosol. Hexadecanoyl-[acyl-carrier protein:malonyl-CoA C-acyltransferase(decarboxylating, oxoacyl- and enoyl-reducing and thioester-hydrolysing) (EC 1.3.1.10, 2.3.1.85), encoded by B1NLA3E_RS03690.
- NADPH + 2 H+ + (2E)-Dodecenoyl-[acp] => NADP + Dodecanoyl-ACP in the cytosol. Dodecanoyl-[acyl-carrier protein]: malonyl-CoA C-acyltransferase(decarboxylating, oxoacyl- and enoyl-reducing and thioester-hydrolysing) (EC 1.3.1.10, 1.3.1.39, 2.3.1.85), encoded by B1NLA3E_RS03690.
- NADH + H+ + (2E)-Hexadecenoyl-[acp] => NAD + hexadecanoyl-acp in the cytosol. Hexadecanoyl-[acyl-carrier protein]:malonyl-CoA C-acyltransferase(decarboxylating, oxoacyl- and enoyl-reducing) (EC 1.3.1.9, 2.3.1.86), encoded by B1NLA3E_RS05305.
- NADH + 2 H+ + (2E)-Tetradecenoyl-[acp] => NAD + Myristoyl-ACP in the cytosol. Tetradecanoyl-[acyl-carrier protein]:malonyl-CoA C-acyltransferase(decarboxylating, oxoacyl- and enoyl-reducing) (EC 1.3.1.9, 2.3.1.86), encoded by B1NLA3E_RS05305.
- NADPH + H+ + (2E)-Octenoyl-[acp] => NADP + Octanoyl-ACP in the cytosol. Octanoyl-[acyl-carrier protein]:malonyl-CoA C-acyltransferase(decarboxylating, oxoacyl- and enoyl-reducing and thioester-hydrolysing) (EC 1.3.1.10, 1.3.1.39, 2.3.1.85), encoded by B1NLA3E_RS03690.
- NADH + H+ + (2E)-Hexenoyl-[acp] => NAD + Hexanoyl-ACP in the cytosol. Hexanoyl-[acyl-carrier protein]:malonyl-CoA C-acyltransferase(decarboxylating, oxoacyl- and enoyl-reducing) (EC 1.3.1.9, 2.3.1.86), encoded by B1NLA3E_RS05305.